One subsystem of modelS_change_2_remove_GLUN_reaction_120917 (tjasakumelj/gem_sco), a genome-scale metabolic model of Streptomyces coelicolor A3(2): 9 reactions and 20 genes.
The model file names no subsystems; reactions are grouped by the subsystem or pathway that their identifiers have in BiGG, VMH, KEGG or MetaCyc, so a group may be only a fragment of its pathway.

1. fumarase, EC 4.2.1.2
   H2O + Fumarate <=> L-Malate  (cytoplasm)
   Genes: SCO5042 or SCO5044

2. malate dehydrogenase, EC 1.1.1.299, 1.1.1.37
   NAD+ + L-Malate <=> H+ + NADH + Oxaloacetate  (cytoplasm)
   Genes: SCO4827

3. citrate synthase, EC 2.3.3.1, 2.3.3.16, 2.3.3.3
   H2O + Acetyl-CoA + Oxaloacetate => CoA + H+ + Citrate  (cytoplasm)
   Genes: SCO2736 or SCO4388 or SCO5832

4. aconitase (half-reaction A, Citrate hydro-lyase), EC 4.2.1.3
   Citrate <=> H2O + cis-Aconitate  (cytoplasm)
   Genes: SCO5999

5. aconitase (half-reaction B, Isocitrate hydro-lyase), EC 4.2.1.3
   H2O + cis-Aconitate <=> Isocitrate  (cytoplasm)
   Genes: SCO5999

6. isocitrate dehydrogenase (NADP), EC 1.1.1.42
   NADP+ + Isocitrate <=> NADPH + CO2 + 2-Oxoglutarate  (cytoplasm)
   Genes: SCO7000

7. 2-Oxogluterate dehydrogenase, EC 1.2.1.52, 1.2.4.2, 1.8.1.4
   CoA + NAD+ + 2-Oxoglutarate => NADH + CO2 + Succinyl-CoA  (cytoplasm)
   Genes: SCO5281 and (SCO2181 or SCO7123) and (SCO0884 or SCO2180 or SCO4919)

8. succinyl-CoA synthetase (ADP-forming), EC 6.2.1.5
   CoA + ATP + Succinate <=> Succinyl-CoA + ADP + Phosphate  (cytoplasm)
   Genes: (SCO4808 and SCO4809) or (SCO6585 and SCO6586)

9. Citrate lyase, EC 4.1.3.6
   Citrate => Oxaloacetate + Acetate  (cytoplasm)
   Genes: SCO2033 or SCO6471

Genes: SCO5999, SCO5281, SCO2181, SCO7123, SCO0884, SCO2180, SCO4919, SCO2033, SCO6471, SCO2736, SCO4388, SCO5832, SCO5042, SCO5044, SCO7000, SCO4827, SCO4808, SCO4809, SCO6585, SCO6586

Subsystem: Citric Acid Cycle